One subsystem of Path2Models BMID000000140424, a genome-scale metabolic model of Synechococcus sp. (strain JA-2-3B'a(2-13)): 7 reactions and 7 genes.
The model assigns no subsystems; reactions are grouped by the KEGG pathway of their KEGG reaction, so a group may be only a fragment of its pathway. Arrows are two-way because the pipeline did not curate directions.

- H(+) + 3-phospho-D-glycerate + ADP <=> D-glycerate + ATP in the intracellular. ATP:(R)-glycerate 3-phosphotransferase (EC 2.7.1.31), encoded by CYB_1607.
- H2O + UDP-alpha-D-6-sulfoquinovose <=> UDP-D-glucose(2-) + HSO(3)(-) in the intracellular. UDP-6-sulfo-6-deoxyglucose sulfohydrolase (EC 3.13.1.1), encoded by CYB_0060.
- H(+) + UDP + 3-D-Glucosyl-1,2-diacylglycerol <=> UDP-D-glucose(2-) + 1,2-diacyl-sn-glycerol in the intracellular. UDPglucose:1,2-diacylglycerol 3-D-glucosyltransferase (EC 2.4.1.157), encoded by CYB_1788.
- H(+) + a 1,2-diacylglycerol-3-phosphate + ADP <=> ATP + 1,2-diacyl-sn-glycerol in the intracellular. ATP:1,2-diacylglycerol 3-phosphotransferase (EC 2.7.1.107), encoded by CYB_1901.
- 1,2-diacyl-sn-glycerol + phosphate <=> a 1,2-diacylglycerol-3-phosphate + H2O in the intracellular. 1,2-diacyl-sn-glycerol 3-phosphate phosphohydrolase (EC 3.1.3.4, 3.1.3.81), encoded by CYB_1901.
- a 1,2-diacylglycerol-3-phosphate + CoA <=> 1-acyl-sn-glycerol 3-phosphate + acyl-CoA in the intracellular. acyl-CoA:1-acyl-sn-glycerol-3-phosphate 2-O-acyltransferase (EC 2.3.1.51), encoded by CYB_1706.
- CoA + 1-acyl-sn-glycerol 3-phosphate <=> acyl-CoA + sn-glycerol 3-phosphate(2-) in the intracellular. acyl-CoA:sn-glycerol-3-phosphate 1-O-acyltransferase (EC 2.3.1.15), encoded by CYB_0321 or CYB_2341.

Genes: CYB_1607, CYB_0060, CYB_1788, CYB_1706, CYB_0321, CYB_2341, CYB_1901

Subsystem: Glycerolipid metabolism